Transport in Lactiplantibacillus plantarum
Subsystem of Lactobacillus plantarum strain CIP104448 (Tjmoutinho/Lactobacillus), a genome-scale metabolic model of Lactiplantibacillus plantarum. It holds 105 reactions and 109 genes.
The model file names no subsystems; reactions are grouped by the subsystem or pathway that their identifiers have in BiGG, VMH, KEGG or MetaCyc, so a group may be only a fragment of its pathway.

1. hydrogenase (ubiquinone-8: 2 protons), EC 1.18.99.1
   2 H+ [cytosol] + H2 [cytosol] + Ubiquinone-8 [cytosol] => 2 H+ [extracellular] + Ubiquinol-8 [cytosol]
   Genes: 1590_._145_._peg_._1283

2. L-methionine R-oxide transport via ABC system
   H2O [cytosol] + ATP [cytosol] + L-methionine R-oxide [extracellular] => ADP [cytosol] + Phosphate [cytosol] + H+ [cytosol] + L-methionine R-oxide [cytosol]
   Genes: (1590_._145_._peg_._162 or 1590_._145_._peg_._641 or 1590_._145_._peg_._709) and (1590_._145_._peg_._163 or 1590_._145_._peg_._643 or 1590_._145_._peg_._710)

3. Lead (Pb+2) ABC transporter
   H2O [cytosol] + ATP [cytosol] + Pb [cytosol] => ADP [cytosol] + Phosphate [cytosol] + H+ [cytosol] + Pb [extracellular]
   Genes: 1590_._145_._peg_._1331 or 1590_._145_._peg_._1359 or 1590_._145_._peg_._1882

4. glycine transport in/out via proton symport, EC 2.A.3.1.-
   Glycine [extracellular] + H+ [extracellular] <=> Glycine [cytosol] + H+ [cytosol]
   Genes: 1590_._145_._peg_._1339 or 1590_._145_._peg_._2868 or 1590_._145_._peg_._605 or 1590_._145_._peg_._888

5. oligopeptide-transporting ATPase, EC 3.6.3.23, 3.A.1.5.-
   H2O [cytosol] + ATP [cytosol] + L-alanylglycine [extracellular] => ADP [cytosol] + Phosphate [cytosol] + H+ [cytosol] + L-alanylglycine [cytosol]
   Genes: 1590_._145_._peg_._2148 or 1590_._145_._peg_._2146 or 1590_._145_._peg_._2147 or (1590_._145_._peg_._1550 or 1590_._145_._peg_._1643 or 1590_._145_._peg_._1644 or 1590_._145_._peg_._2144 or 1590_._145_._peg_._2302 or 1590_._145_._peg_._2792)

6. Dipeptide transport via ABC system (ala-thr), EC 3.A.1.5.-
   H2O [cytosol] + ATP [cytosol] + ala-L-Thr-L [extracellular] => ADP [cytosol] + Phosphate [cytosol] + H+ [cytosol] + ala-L-Thr-L [cytosol]
   Genes: 1590_._145_._peg_._2148 or 1590_._145_._peg_._2146 or 1590_._145_._peg_._2147 or (1590_._145_._peg_._1550 or 1590_._145_._peg_._1643 or 1590_._145_._peg_._1644 or 1590_._145_._peg_._2144 or 1590_._145_._peg_._2302 or 1590_._145_._peg_._2792)

7. Dipeptide transport via ABC system (ala-glu), EC 3.A.1.5.-
   H2O [cytosol] + ATP [cytosol] + ala-L-glu-L [extracellular] => ADP [cytosol] + Phosphate [cytosol] + H+ [cytosol] + ala-L-glu-L [cytosol]
   Genes: 1590_._145_._peg_._2148 or 1590_._145_._peg_._2146 or 1590_._145_._peg_._2147 or (1590_._145_._peg_._1550 or 1590_._145_._peg_._1643 or 1590_._145_._peg_._1644 or 1590_._145_._peg_._2144 or 1590_._145_._peg_._2302 or 1590_._145_._peg_._2792)

8. salicin transport via PEP:Pyr PTS
   Phosphoenolpyruvate [cytosol] + Salicin [extracellular] <=> Pyruvate [cytosol] + Salicin-6P [cytosol]
   Genes: (1590_._145_._peg_._220 or 1590_._145_._peg_._2373 or 1590_._145_._peg_._238) and (1590_._145_._peg_._220 or 1590_._145_._peg_._2373 or 1590_._145_._peg_._238) and (1590_._145_._peg_._220 or 1590_._145_._peg_._2373 or 1590_._145_._peg_._238) and 1590_._145_._peg_._2155

9. D-glucosamine transport via PEP:Pyr PTS
   Phosphoenolpyruvate [cytosol] + GLUM [extracellular] <=> Pyruvate [cytosol] + D-Glucosamine phosphate [cytosol]
   Genes: 1590_._145_._peg_._2155

10. D-fructose transport via PEP:Pyr PTS
   Phosphoenolpyruvate [cytosol] + D-Fructose [extracellular] <=> Pyruvate [cytosol] + D-fructose-1-phosphate [cytosol]
   Genes: 1590_._145_._peg_._1108 and 1590_._145_._peg_._1108 and 1590_._145_._peg_._1108 and 1590_._145_._peg_._2155

11. mannitol transport via PEP:Pyr PTS
   Phosphoenolpyruvate [cytosol] + D-Mannitol [extracellular] <=> Pyruvate [cytosol] + D-mannitol-1-phosphate [cytosol]
   Genes: 1590_._145_._peg_._1670 and 1590_._145_._peg_._1670 and 1590_._145_._peg_._1672 and 1590_._145_._peg_._2155

12. maltose transport via PEP:Pyr PTS
   Phosphoenolpyruvate [cytosol] + Maltose [extracellular] <=> Pyruvate [cytosol] + maltose-6-phosphate [cytosol]
   Genes: 1590_._145_._peg_._2155

13. sucrose transport via PEP:Pyr PTS
   Phosphoenolpyruvate [cytosol] + Sucrose [extracellular] <=> Pyruvate [cytosol] + 6-Phosphosucrose [cytosol]
   Genes: (1590_._145_._peg_._1631 or 1590_._145_._peg_._2037) and (1590_._145_._peg_._1631 or 1590_._145_._peg_._2037) and 1590_._145_._peg_._2155

14. Galactitol transport via PEP:Pyr PTS
   Phosphoenolpyruvate [cytosol] + Dulcose [extracellular] <=> Pyruvate [cytosol] + Galactitol 1-phosphate [cytosol]
   Genes: 1590_._145_._peg_._2124 and 1590_._145_._peg_._2125 and 1590_._145_._peg_._2155

15. N-Acetyl-D-glucosamine transport via PEP:Pyr PTS
   Phosphoenolpyruvate [cytosol] + N-Acetyl-D-glucosamine [extracellular] <=> Pyruvate [cytosol] + N-Acetyl-D-glucosamine 6-phosphate [cytosol]
   Genes: (1590_._145_._peg_._1207 or 1590_._145_._peg_._2660) and (1590_._145_._peg_._1207 or 1590_._145_._peg_._2660) and 1590_._145_._peg_._2155

16. arbutin transport via PEP:Pyr PTS
   Phosphoenolpyruvate [cytosol] + Ursin [extracellular] <=> Pyruvate [cytosol] + Arbutin-6P [cytosol]
   Genes: (1590_._145_._peg_._220 or 1590_._145_._peg_._2373 or 1590_._145_._peg_._238) and (1590_._145_._peg_._220 or 1590_._145_._peg_._2373 or 1590_._145_._peg_._238) and (1590_._145_._peg_._220 or 1590_._145_._peg_._2373 or 1590_._145_._peg_._238) and 1590_._145_._peg_._2155

17. D-sorbitol transport via PEP:Pyr PTS
   Phosphoenolpyruvate [cytosol] + Sorbitol [extracellular] <=> Pyruvate [cytosol] + Sorbitol 6-phosphate [cytosol]
   Genes: 1590_._145_._peg_._2155

18. D-mannose transport via PEP:Pyr PTS
   Phosphoenolpyruvate [cytosol] + D-Mannose [extracellular] <=> Pyruvate [cytosol] + D-mannose-6-phosphate [cytosol]
   Genes: 1590_._145_._peg_._952 or ((1590_._145_._peg_._948 or 1590_._145_._peg_._949 or 1590_._145_._peg_._954) and (1590_._145_._peg_._948 or 1590_._145_._peg_._949 or 1590_._145_._peg_._954) and 1590_._145_._peg_._2155 and 1590_._145_._peg_._953)

19. D-glucose transport via PEP:Pyr PTS
   D-Glucose [extracellular] + Phosphoenolpyruvate [cytosol] <=> Pyruvate [cytosol] + D-glucose-6-phosphate [cytosol]
   Genes: 1590_._145_._peg_._2155

20. trehalose transport via PEP:Pyr PTS
   Phosphoenolpyruvate [cytosol] + TRHL [extracellular] <=> Pyruvate [cytosol] + Trehalose 6-phosphate [cytosol]
   Genes: (1590_._145_._peg_._1691 or 1590_._145_._peg_._1692 or 1590_._145_._peg_._2049) and (1590_._145_._peg_._1691 or 1590_._145_._peg_._1692 or 1590_._145_._peg_._2049) and 1590_._145_._peg_._2155

21. cellobiose transport via PEP:Pyr PTS
   Phosphoenolpyruvate [cytosol] + CELB [extracellular] <=> Pyruvate [cytosol] + cellobiose 6-phoshate [cytosol]
   Genes: ((1590_._145_._peg_._1307 or 1590_._145_._peg_._1457 or 1590_._145_._peg_._1848 or 1590_._145_._peg_._1931 or 1590_._145_._peg_._2368 or 1590_._145_._peg_._339 or 1590_._145_._peg_._342) and 1590_._145_._peg_._2543) or (1590_._145_._peg_._1456 or 1590_._145_._peg_._2542)

22. Cadmium-translocating P-type ATPase, EC 3.6.3.3, 3.6.3.46, 3.A.3.-.-
   H2O [cytosol] + ATP [cytosol] + Cd2+ [cytosol] => ADP [cytosol] + Phosphate [cytosol] + H+ [cytosol] + Cd2+ [extracellular]
   Genes: 1590_._145_._peg_._1331 or 1590_._145_._peg_._1359 or 1590_._145_._peg_._1882

23. ATP phosphohydrolase (glycerol-3-phosphate-importing), EC 3.6.3.20, 7.6.2.j
   H2O [cytosol] + ATP [cytosol] + Glycerol-3-phosphate [extracellular] => ADP [cytosol] + Phosphate [cytosol] + H+ [cytosol] + Glycerol-3-phosphate [cytosol]
   Genes: 1590_._145_._peg_._3161 or 1590_._145_._peg_._3160

24. H2Ot5
   H2O [cytosol] => H2O [extracellular]

25. Na+/glutamate symport
   L-Glutamate [extracellular] + Na+ [extracellular] <=> L-Glutamate [cytosol] + Na+ [cytosol]
   Genes: 1590_._145_._peg_._2236

26. oligopeptide-transporting ATPase, EC 3.6.3.23, 3.A.1.5.-
   H2O [cytosol] + ATP [cytosol] + Cys-Gly [extracellular] => ADP [cytosol] + Phosphate [cytosol] + H+ [cytosol] + Cys-Gly [cytosol]
   Genes: 1590_._145_._peg_._2148 or 1590_._145_._peg_._2146 or 1590_._145_._peg_._2147 or (1590_._145_._peg_._1550 or 1590_._145_._peg_._1643 or 1590_._145_._peg_._1644 or 1590_._145_._peg_._2144 or 1590_._145_._peg_._2302 or 1590_._145_._peg_._2792)

27. D-gluconate transport via proton symport, reversible
   H+ [extracellular] + GLCN [extracellular] <=> H+ [cytosol] + GLCN [cytosol]
   Genes: 1590_._145_._peg_._2256

28. Ammonia transport via diffusion
   NH3 [extracellular] <=> NH3 [cytosol]
   Genes: 1590_._145_._peg_._630

29. iron (II) transport via ABC system
   H2O [cytosol] + ATP [cytosol] + Fe2+ [extracellular] => ADP [cytosol] + Phosphate [cytosol] + H+ [cytosol] + Fe2+ [cytosol]
   Genes: 1590_._145_._peg_._2998

30. oligopeptide-transporting ATPase, EC 3.6.3.23, 3.A.1.5.-
   H2O [cytosol] + ATP [cytosol] + Gly-Met [extracellular] => ADP [cytosol] + Phosphate [cytosol] + H+ [cytosol] + Gly-Met [cytosol]
   Genes: 1590_._145_._peg_._2148 or 1590_._145_._peg_._2146 or 1590_._145_._peg_._2147 or (1590_._145_._peg_._1550 or 1590_._145_._peg_._1643 or 1590_._145_._peg_._1644 or 1590_._145_._peg_._2144 or 1590_._145_._peg_._2302 or 1590_._145_._peg_._2792)

31. phosphate-transporting ATPase, EC 3.6.3.27, 3.A.1.7.-, 7.3.2.1
   H2O [cytosol] + ATP [cytosol] + Phosphate [extracellular] <=> ADP [cytosol] + 2 Phosphate [cytosol] + H+ [cytosol]
   Genes: (1590_._145_._peg_._1709 or 1590_._145_._peg_._1710) and (1590_._145_._peg_._1713 or 1590_._145_._peg_._1723) and 1590_._145_._peg_._1711 and 1590_._145_._peg_._1712

32. nonpolar-amino-acid-transporting ATPase, EC 3.6.3.22
   H2O [cytosol] + ATP [cytosol] + L-Methionine [extracellular] => ADP [cytosol] + Phosphate [cytosol] + L-Methionine [cytosol] + H+ [cytosol]
   Genes: (1590_._145_._peg_._162 or 1590_._145_._peg_._641 or 1590_._145_._peg_._709) and (1590_._145_._peg_._163 or 1590_._145_._peg_._643 or 1590_._145_._peg_._710)

33. cytochrome oxidase bo3 (ubiquinol-8: 2.5 protons)
   0.5 O2 [cytosol] + 2.5 H+ [cytosol] + Ubiquinol-8 [cytosol] => H2O [cytosol] + 2.5 H+ [extracellular] + Ubiquinone-8 [cytosol]
   Genes: 1590_._145_._peg_._1283 and 1590_._145_._peg_._1284

34. Choline ABC transport
   H2O [cytosol] + ATP [cytosol] + Choline sulfate [extracellular] => ADP [cytosol] + Phosphate [cytosol] + H+ [cytosol] + Choline sulfate [cytosol]
   Genes: 1590_._145_._peg_._40

35. zinc transport via ABC system, EC 3.A.1.15.-, 7.2.2.s
   H2O [cytosol] + ATP [cytosol] + Zn2+ [extracellular] => ADP [cytosol] + Phosphate [cytosol] + Zn2+ [cytosol] + H+ [cytosol]
   Genes: 1590_._145_._peg_._362

36. choline transport via ABC system
   H2O [cytosol] + ATP [cytosol] + Choline [extracellular] => ADP [cytosol] + Phosphate [cytosol] + H+ [cytosol] + Choline [cytosol]
   Genes: 1590_._145_._peg_._40

37. oligopeptide-transporting ATPase, EC 3.6.3.23, 3.A.1.5.-
   H2O [cytosol] + ATP [cytosol] + ala-L-asp-L [extracellular] => ADP [cytosol] + Phosphate [cytosol] + H+ [cytosol] + ala-L-asp-L [cytosol]
   Genes: 1590_._145_._peg_._2148 or 1590_._145_._peg_._2146 or 1590_._145_._peg_._2147 or (1590_._145_._peg_._1550 or 1590_._145_._peg_._1643 or 1590_._145_._peg_._1644 or 1590_._145_._peg_._2144 or 1590_._145_._peg_._2302 or 1590_._145_._peg_._2792)

38. Gly-Phe ABC transporters, EC 3.A.1.5.-
   H2O [cytosol] + ATP [cytosol] + Gly-Phe [extracellular] => ADP [cytosol] + Phosphate [cytosol] + H+ [cytosol] + Gly-Phe [cytosol]
   Genes: 1590_._145_._peg_._2148 or 1590_._145_._peg_._2146 or 1590_._145_._peg_._2147 or (1590_._145_._peg_._1550 or 1590_._145_._peg_._1643 or 1590_._145_._peg_._1644 or 1590_._145_._peg_._2144 or 1590_._145_._peg_._2302 or 1590_._145_._peg_._2792)

39. D-serine transport via proton symport, EC 2.A.3.1.-
   H+ [extracellular] + D-Serine [extracellular] <=> H+ [cytosol] + D-Serine [cytosol]
   Genes: 1590_._145_._peg_._1339 or 1590_._145_._peg_._2868 or 1590_._145_._peg_._605 or 1590_._145_._peg_._888

40. SERt2, EC 2.A.42.-.-
   L-Serine [extracellular] + H+ [extracellular] <=> L-Serine [cytosol] + H+ [cytosol]
   Genes: (1590_._145_._peg_._1339 or 1590_._145_._peg_._2868 or 1590_._145_._peg_._605 or 1590_._145_._peg_._888) or 1590_._145_._peg_._377

41. D-xylose transport in via proton symport
   H+ [extracellular] + Xylose [extracellular] <=> H+ [cytosol] + Xylose [cytosol]
   Genes: 1590_._145_._peg_._533 or 1590_._145_._peg_._652

42. D-methionine transport via ABC system, EC 7.4.2.j
   H2O [cytosol] + ATP [cytosol] + D-Methionine [extracellular] => ADP [cytosol] + Phosphate [cytosol] + H+ [cytosol] + D-Methionine [cytosol]
   Genes: (1590_._145_._peg_._162 or 1590_._145_._peg_._641 or 1590_._145_._peg_._709) and (1590_._145_._peg_._163 or 1590_._145_._peg_._643 or 1590_._145_._peg_._710)

43. Butyro-betaine ABC transport
   H2O [cytosol] + ATP [cytosol] + Butyro-betaine [extracellular] => ADP [cytosol] + Phosphate [cytosol] + H+ [cytosol] + Butyro-betaine [cytosol]
   Genes: 1590_._145_._peg_._2514 and 1590_._145_._peg_._2514 and 1590_._145_._peg_._2515

44. Gly-Cys ABC transporters, EC 3.A.1.5.-
   H2O [cytosol] + ATP [cytosol] + Gly-Cys [extracellular] => ADP [cytosol] + Phosphate [cytosol] + H+ [cytosol] + Gly-Cys [cytosol]
   Genes: 1590_._145_._peg_._2148 or 1590_._145_._peg_._2146 or 1590_._145_._peg_._2147 or (1590_._145_._peg_._1550 or 1590_._145_._peg_._1643 or 1590_._145_._peg_._1644 or 1590_._145_._peg_._2144 or 1590_._145_._peg_._2302 or 1590_._145_._peg_._2792)

45. Xanthine ion-coupled transport, EC 2.A.40.-.-
   H+ [extracellular] + XAN [extracellular] <=> H+ [cytosol] + XAN [cytosol]
   Genes: 1590_._145_._peg_._2605

46. oligopeptide-transporting ATPase, EC 3.6.3.23, 3.A.1.5.-
   H2O [cytosol] + ATP [cytosol] + Gly-Gln [extracellular] => ADP [cytosol] + Phosphate [cytosol] + H+ [cytosol] + Gly-Gln [cytosol]
   Genes: 1590_._145_._peg_._2148 or 1590_._145_._peg_._2146 or 1590_._145_._peg_._2147 or (1590_._145_._peg_._1550 or 1590_._145_._peg_._1643 or 1590_._145_._peg_._1644 or 1590_._145_._peg_._2144 or 1590_._145_._peg_._2302 or 1590_._145_._peg_._2792)

47. allantoin transport in via proton symport
   H+ [extracellular] + Allantoin [extracellular] <=> H+ [cytosol] + Allantoin [cytosol]
   Genes: 1590_._145_._peg_._1367

48. riboflavin transport in via proton symport
   H+ [extracellular] + Riboflavin [extracellular] <=> H+ [cytosol] + Riboflavin [cytosol]
   Genes: 1590_._145_._peg_._772

49. D-alanine transport via proton symport, EC 2.A.3.1.-
   H+ [extracellular] + D-Alanine [extracellular] <=> H+ [cytosol] + D-Alanine [cytosol]
   Genes: (1590_._145_._peg_._1339 or 1590_._145_._peg_._2868 or 1590_._145_._peg_._605 or 1590_._145_._peg_._888) or (1590_._145_._peg_._1339 or 1590_._145_._peg_._2868 or 1590_._145_._peg_._605 or 1590_._145_._peg_._888)

50. cytosine transport in via proton symport
   H+ [extracellular] + Cytosine [extracellular] <=> H+ [cytosol] + Cytosine [cytosol]
   Genes: 1590_._145_._peg_._1367

51. Na+/malate symporter
   L-Malate [extracellular] + Na+ [extracellular] <=> L-Malate [cytosol] + Na+ [cytosol]
   Genes: 1590_._145_._peg_._1264 or 1590_._145_._peg_._2270

52. a-ketoglutarate/malate translocator, extracellular
   2-Oxoglutarate [cytosol] + L-Malate [extracellular] <=> 2-Oxoglutarate [extracellular] + L-Malate [cytosol]
   Genes: 1590_._145_._peg_._1252

53. Transport of a-ketoglutarate, extracellular, EC 2.A.1.6.-
   2-Oxoglutarate [extracellular] + H+ [extracellular] <=> 2-Oxoglutarate [cytosol] + H+ [cytosol]
   Genes: 1590_._145_._peg_._1264 or 1590_._145_._peg_._2270

54. Maltose permease MAL31, EC 2.A.56.-.-
   H+ [extracellular] + L-Malate [extracellular] <=> H+ [cytosol] + L-Malate [cytosol]
   Genes: 1590_._145_._peg_._1264 or 1590_._145_._peg_._2270

55. Thiamine transporter
   H+ [extracellular] + Thiamin [extracellular] <=> H+ [cytosol] + Thiamin [cytosol]
   Genes: 1590_._145_._peg_._1367

56. L-lactate reversible transport via proton symport
   H+ [extracellular] + L-Lactate [extracellular] <=> H+ [cytosol] + L-Lactate [cytosol]
   Genes: 1590_._145_._peg_._2854

57. L-lysine reversible transport via proton symport
   L-Lysine [extracellular] + H+ [extracellular] <=> L-Lysine [cytosol] + H+ [cytosol]
   Genes: 1590_._145_._peg_._1402

58. Glycine betaine transport via ABC system, EC 3.A.1.12.-
   H2O [cytosol] + ATP [cytosol] + BET [extracellular] => ADP [cytosol] + Phosphate [cytosol] + H+ [cytosol] + BET [cytosol]
   Genes: (1590_._145_._peg_._2514 and 1590_._145_._peg_._2514 and 1590_._145_._peg_._2515) or 1590_._145_._peg_._2515

59. Gly-Try ABC transporters, EC 3.A.1.5.-
   H2O [cytosol] + ATP [cytosol] + Gly-Tyr [extracellular] => ADP [cytosol] + Phosphate [cytosol] + H+ [cytosol] + Gly-Tyr [cytosol]
   Genes: 1590_._145_._peg_._2148 or 1590_._145_._peg_._2146 or 1590_._145_._peg_._2147 or (1590_._145_._peg_._1550 or 1590_._145_._peg_._1643 or 1590_._145_._peg_._1644 or 1590_._145_._peg_._2144 or 1590_._145_._peg_._2302 or 1590_._145_._peg_._2792)

60. ATP phosphohydrolase (ferric-ion-transporting), EC 3.6.3.30, 7.2.2.e
   H2O [cytosol] + ATP [cytosol] + fe3 [extracellular] => ADP [cytosol] + Phosphate [cytosol] + H+ [cytosol] + fe3 [cytosol]

61. Proton sodium antiport
   H+ [cytosol] + Na+ [extracellular] <=> H+ [extracellular] + Na+ [cytosol]
   Genes: 1590_._145_._peg_._2243 or (1590_._145_._peg_._1968 or 1590_._145_._peg_._223 or 1590_._145_._peg_._2631 or 1590_._145_._peg_._2763) or (1590_._145_._peg_._1968 or 1590_._145_._peg_._223 or 1590_._145_._peg_._2631 or 1590_._145_._peg_._2763)

62. Nitrate reductase (Menaquinol-8)
   2 H+ [cytosol] + Nitrate [cytosol] + Menaquinol 8 [cytosol] <=> H2O [cytosol] + 2 H+ [extracellular] + Nitrite [cytosol] + Menaquinone 8 [cytosol]
   Genes: (1590_._145_._peg_._3028 or 1590_._145_._peg_._3029) and 1590_._145_._peg_._3030 and 1590_._145_._peg_._3031 and 1590_._145_._peg_._3032

63. manganese transport in via proton symport, EC 2.A.55.-.-
   Mn2+ [extracellular] + H+ [extracellular] => Mn2+ [cytosol] + H+ [cytosol]
   Genes: 1590_._145_._peg_._1228 or 1590_._145_._peg_._301 or 1590_._145_._peg_._3104 or 1590_._145_._peg_._3136

64. cobalt transport in/out via permease (no H+)
   Co2+ [cytosol] <=> Co2+ [extracellular]
   Genes: 1590_._145_._peg_._448

65. Nitrate reductase (Ubiquinol-8), EC 1.7.99.4
   2 H+ [cytosol] + Nitrate [cytosol] + Ubiquinol-8 [cytosol] => H2O [cytosol] + 2 H+ [extracellular] + Nitrite [cytosol] + Ubiquinone-8 [cytosol]
   Genes: (1590_._145_._peg_._3028 or 1590_._145_._peg_._3029) and 1590_._145_._peg_._3030 and 1590_._145_._peg_._3031 and 1590_._145_._peg_._3032

66. arsenobetaine transport in via ABC system
   H2O [cytosol] + ATP [cytosol] + ARSENOBETAINE [extracellular] => ADP [cytosol] + Phosphate [cytosol] + H+ [cytosol] + ARSENOBETAINE [cytosol]
   Genes: 1590_._145_._peg_._2514 and 1590_._145_._peg_._2514 and 1590_._145_._peg_._2515

67. L-methionine S-oxide transport via ABC system
   H2O [cytosol] + ATP [cytosol] + L-Methionine S-oxide [extracellular] => ADP [cytosol] + Phosphate [cytosol] + H+ [cytosol] + L-Methionine S-oxide [cytosol]
   Genes: (1590_._145_._peg_._162 or 1590_._145_._peg_._641 or 1590_._145_._peg_._709) and (1590_._145_._peg_._163 or 1590_._145_._peg_._643 or 1590_._145_._peg_._710)

68. Mercury (Hg+2) ABC transporter
   H2O [cytosol] + ATP [cytosol] + Hg2+ [cytosol] => ADP [cytosol] + Phosphate [cytosol] + H+ [cytosol] + Hg2+ [extracellular]
   Genes: 1590_._145_._peg_._1331 or 1590_._145_._peg_._1359 or 1590_._145_._peg_._1882

69. oligopeptide-transporting ATPase, EC 3.6.3.23, 3.A.1.5.-
   H2O [cytosol] + ATP [cytosol] + Ala-Leu [extracellular] => ADP [cytosol] + Phosphate [cytosol] + H+ [cytosol] + Ala-Leu [cytosol]
   Genes: 1590_._145_._peg_._2148 or 1590_._145_._peg_._2146 or 1590_._145_._peg_._2147 or (1590_._145_._peg_._1550 or 1590_._145_._peg_._1643 or 1590_._145_._peg_._1644 or 1590_._145_._peg_._2144 or 1590_._145_._peg_._2302 or 1590_._145_._peg_._2792)

70. oligopeptide-transporting ATPase, EC 3.6.3.23
   H2O [cytosol] + ATP [cytosol] + gly-asp-L [extracellular] => ADP [cytosol] + Phosphate [cytosol] + H+ [cytosol] + gly-asp-L [cytosol]
   Genes: 1590_._145_._peg_._2148 or 1590_._145_._peg_._2146 or 1590_._145_._peg_._2147 or (1590_._145_._peg_._1550 or 1590_._145_._peg_._1643 or 1590_._145_._peg_._1644 or 1590_._145_._peg_._2144 or 1590_._145_._peg_._2302 or 1590_._145_._peg_._2792)

71. cytochrome oxidase bd (menaquinol-8: 2 protons)
   0.5 O2 [cytosol] + 2 H+ [cytosol] + Menaquinol 8 [cytosol] => H2O [cytosol] + 2 H+ [extracellular] + Menaquinone 8 [cytosol]
   Genes: 1590_._145_._peg_._1283 or 1590_._145_._peg_._1284

72. monosaccharide-transporting ATPase, EC 3.6.3.17
   H2O [cytosol] + ATP [cytosol] + D-Ribose [extracellular] => ADP [cytosol] + Phosphate [cytosol] + H+ [cytosol] + D-Ribose [cytosol]
   Genes: 1590_._145_._peg_._2346

73. Hypoxanthine ion-coupled transport
   H+ [extracellular] + HYXN [extracellular] <=> H+ [cytosol] + HYXN [cytosol]
   Genes: 1590_._145_._peg_._2603 or 1590_._145_._peg_._271

74. Crotono-betaine ABC transport
   H2O [cytosol] + ATP [cytosol] + crotonobetaine [extracellular] => ADP [cytosol] + Phosphate [cytosol] + H+ [cytosol] + crotonobetaine [cytosol]
   Genes: 1590_._145_._peg_._2514 and 1590_._145_._peg_._2514 and 1590_._145_._peg_._2515

75. Dipeptide transport via ABC system (gly-pro-L), EC 3.A.1.5.-
   H2O [cytosol] + ATP [cytosol] + gly-pro-L [extracellular] => ADP [cytosol] + Phosphate [cytosol] + H+ [cytosol] + gly-pro-L [cytosol]
   Genes: 1590_._145_._peg_._2148 or 1590_._145_._peg_._2146 or 1590_._145_._peg_._2147 or (1590_._145_._peg_._1550 or 1590_._145_._peg_._1643 or 1590_._145_._peg_._1644 or 1590_._145_._peg_._2144 or 1590_._145_._peg_._2302 or 1590_._145_._peg_._2792)

76. Gly-Leu ABC transporters, EC 3.A.1.5.-
   H2O [cytosol] + ATP [cytosol] + Gly-Leu [extracellular] => ADP [cytosol] + Phosphate [cytosol] + H+ [cytosol] + Gly-Leu [cytosol]
   Genes: 1590_._145_._peg_._2148 or 1590_._145_._peg_._2146 or 1590_._145_._peg_._2147 or (1590_._145_._peg_._1550 or 1590_._145_._peg_._1643 or 1590_._145_._peg_._1644 or 1590_._145_._peg_._2144 or 1590_._145_._peg_._2302 or 1590_._145_._peg_._2792)

77. Biotin ABC transporter
   H2O [cytosol] + ATP [cytosol] + BIOT [extracellular] => ADP [cytosol] + Phosphate [cytosol] + H+ [cytosol] + BIOT [cytosol]
   Genes: 1590_._145_._peg_._647

78. ABC-type manganese permease complex, EC 3.6.3.35, 3.A.1.15.-, 7.2.2.c
   H2O [cytosol] + ATP [cytosol] + Mn2+ [extracellular] => ADP [cytosol] + Phosphate [cytosol] + Mn2+ [cytosol] + H+ [cytosol]
   Genes: 1590_._145_._peg_._1259 and 1590_._145_._peg_._1260 and 1590_._145_._peg_._1261

79. O2 transport via diffusion
   O2 [extracellular] <=> O2 [cytosol]

80. Dipeptide transport via ABC system (gly-glu)
   H2O [cytosol] + ATP [cytosol] + gly-glu-L [extracellular] => ADP [cytosol] + Phosphate [cytosol] + H+ [cytosol] + gly-glu-L [cytosol]
   Genes: 1590_._145_._peg_._2148 or 1590_._145_._peg_._2146 or 1590_._145_._peg_._2147 or (1590_._145_._peg_._1550 or 1590_._145_._peg_._1643 or 1590_._145_._peg_._1644 or 1590_._145_._peg_._2144 or 1590_._145_._peg_._2302 or 1590_._145_._peg_._2792)

81. oligopeptide-transporting ATPase, EC 3.6.3.23, 3.A.1.5.-
   H2O [cytosol] + ATP [cytosol] + Ala-Gln [extracellular] => ADP [cytosol] + Phosphate [cytosol] + H+ [cytosol] + Ala-Gln [cytosol]
   Genes: 1590_._145_._peg_._2148 or 1590_._145_._peg_._2146 or 1590_._145_._peg_._2147 or (1590_._145_._peg_._1550 or 1590_._145_._peg_._1643 or 1590_._145_._peg_._1644 or 1590_._145_._peg_._2144 or 1590_._145_._peg_._2302 or 1590_._145_._peg_._2792)

82. Uracil permease, EC 2.A.40.-.-
   H+ [extracellular] + Uracil [extracellular] <=> H+ [cytosol] + Uracil [cytosol]
   Genes: 1590_._145_._peg_._1367 or 1590_._145_._peg_._692

83. ATP phosphohydrolase (polar-amino-acid-importing), EC 3.6.3.21, 7.4.2.1
   H2O [cytosol] + ATP [cytosol] + L-Glutamine [extracellular] => ADP [cytosol] + Phosphate [cytosol] + L-Glutamine [cytosol] + H+ [cytosol]
   Genes: 1590_._145_._peg_._244

84. Dipeptide transport via ABC system (met-ala), EC 3.A.1.5.-
   H2O [cytosol] + ATP [cytosol] + met-L-ala-L [extracellular] => ADP [cytosol] + Phosphate [cytosol] + H+ [cytosol] + met-L-ala-L [cytosol]
   Genes: 1590_._145_._peg_._2148 or 1590_._145_._peg_._2146 or 1590_._145_._peg_._2147 or (1590_._145_._peg_._1550 or 1590_._145_._peg_._1643 or 1590_._145_._peg_._1644 or 1590_._145_._peg_._2144 or 1590_._145_._peg_._2302 or 1590_._145_._peg_._2792)

85. Dipeptide transport via ABC system (gly-asn), EC 3.A.1.5.-
   H2O [cytosol] + ATP [cytosol] + gly-asn-L [extracellular] => ADP [cytosol] + Phosphate [cytosol] + H+ [cytosol] + gly-asn-L [cytosol]
   Genes: 1590_._145_._peg_._2148 or 1590_._145_._peg_._2146 or 1590_._145_._peg_._2147 or (1590_._145_._peg_._1550 or 1590_._145_._peg_._1643 or 1590_._145_._peg_._1644 or 1590_._145_._peg_._2144 or 1590_._145_._peg_._2302 or 1590_._145_._peg_._2792)

86. Potassium uptake, EC 1.A.1.-.-
   K+ [extracellular] <=> K+ [cytosol]
   Genes: 1590_._145_._peg_._907

87. oligopeptide-transporting ATPase, EC 3.6.3.23, 3.A.1.5.-
   H2O [cytosol] + ATP [cytosol] + Ala-His [extracellular] => ADP [cytosol] + Phosphate [cytosol] + H+ [cytosol] + Ala-His [cytosol]
   Genes: 1590_._145_._peg_._2148 or 1590_._145_._peg_._2146 or 1590_._145_._peg_._2147 or (1590_._145_._peg_._1550 or 1590_._145_._peg_._1643 or 1590_._145_._peg_._1644 or 1590_._145_._peg_._2144 or 1590_._145_._peg_._2302 or 1590_._145_._peg_._2792)

88. thiamine transport via ABC system, EC 7.6.2.p
   H2O [cytosol] + ATP [cytosol] + Thiamin [extracellular] => ADP [cytosol] + Phosphate [cytosol] + H+ [cytosol] + Thiamin [cytosol]
   Genes: 1590_._145_._peg_._1659 and 1590_._145_._peg_._1660

89. CO2 transporter via diffusion
   CO2 [extracellular] <=> CO2 [cytosol]

90. nonpolar-amino-acid-transporting ATPase, EC 3.6.3.22
   H2O [cytosol] + ATP [cytosol] + L-Isoleucine [extracellular] => ADP [cytosol] + Phosphate [cytosol] + H+ [cytosol] + L-Isoleucine [cytosol]

91. sulfate transport in via proton symport, EC 2.A.53.-.-
   Sulfate [extracellular] + H+ [extracellular] => Sulfate [cytosol] + H+ [cytosol]

92. spermidine transport via ABC system, EC 3.6.3.31
   H2O [cytosol] + ATP [cytosol] + Spermidine [extracellular] => ADP [cytosol] + Phosphate [cytosol] + H+ [cytosol] + Spermidine [cytosol]

93. Octadecanoate transport via proton symport
   H+ [extracellular] + ocdca [extracellular] => H+ [cytosol] + ocdca [cytosol]

94. folate transport via proton simport
   H+ [extracellular] + Folate [extracellular] => H+ [cytosol] + Folate [cytosol]

95. chlorideion transport out via diffusion
   Cl- [extracellular] => Cl- [cytosol]

96. ATP-dependent permease AUS1
   Lanosterol [extracellular] => Lanosterol [cytosol]

97. Menaquinone transport
   Menaquinone 7 [extracellular] => Menaquinone 7 [cytosol]

98. Heme transport via ABC system
   H2O [cytosol] + ATP [cytosol] + Heme [extracellular] => ADP [cytosol] + Phosphate [cytosol] + Heme [cytosol] + H+ [cytosol]

99. nonpolar-amino-acid-transporting ATPase, EC 3.6.3.22
   H2O [cytosol] + ATP [cytosol] + L-Valine [extracellular] => ADP [cytosol] + Phosphate [cytosol] + H+ [cytosol] + L-Valine [cytosol]

100. Pantothenate sodium symporter
   PAN [extracellular] + Na+ [extracellular] => PAN [cytosol] + Na+ [cytosol]

101. calcium transport in/out via proton antiporter, EC 2.A.19.-.-
   Ca2+ [extracellular] + H+ [cytosol] => Ca2+ [cytosol] + H+ [extracellular]

102. Copper transport via ABC system
   H2O [cytosol] + ATP [cytosol] + Cu2+ [extracellular] => ADP [cytosol] + Phosphate [cytosol] + Cu2+ [cytosol] + H+ [cytosol]
   Genes: 1590_._145_._peg_._1331 or 1590_._145_._peg_._1359 or 1590_._145_._peg_._1882

103. Copper-transporting ATPase, EC 3.6.3.-, 3.6.3.4, 3.A.3.-.-
   H2O [cytosol] + ATP [cytosol] + Cu2+ [cytosol] => ADP [cytosol] + Phosphate [cytosol] + Cu2+ [extracellular] + H+ [cytosol]
   Genes: 1590_._145_._peg_._1331 or 1590_._145_._peg_._1359 or 1590_._145_._peg_._1882

104. Mg2+-importing ATPase, EC 3.6.3.2, 7.2.2.m
   H2O [cytosol] + ATP [cytosol] + Mg [extracellular] => ADP [cytosol] + Phosphate [cytosol] + H+ [cytosol] + Mg [cytosol]

105. magnesium transport in/out via permease (no H+), EC 1.A.35.-.-
   Mg [cytosol] <=> Mg [extracellular]
   Genes: 1590_._145_._peg_._448

Genes: 1590_._145_._peg_._1283, 1590_._145_._peg_._162, 1590_._145_._peg_._641, 1590_._145_._peg_._709, 1590_._145_._peg_._163, 1590_._145_._peg_._643, 1590_._145_._peg_._710, 1590_._145_._peg_._1331, 1590_._145_._peg_._1359, 1590_._145_._peg_._1882, 1590_._145_._peg_._1339, 1590_._145_._peg_._2868, 1590_._145_._peg_._605, 1590_._145_._peg_._888, 1590_._145_._peg_._2148, 1590_._145_._peg_._2146, 1590_._145_._peg_._2147, 1590_._145_._peg_._1550, 1590_._145_._peg_._1643, 1590_._145_._peg_._1644, 1590_._145_._peg_._2144, 1590_._145_._peg_._2302, 1590_._145_._peg_._2792, 1590_._145_._peg_._220, 1590_._145_._peg_._2373, 1590_._145_._peg_._238, 1590_._145_._peg_._2155, 1590_._145_._peg_._1108, 1590_._145_._peg_._3161, 1590_._145_._peg_._3160, 1590_._145_._peg_._2236, 1590_._145_._peg_._1670, 1590_._145_._peg_._1672, 1590_._145_._peg_._2256, 1590_._145_._peg_._630, 1590_._145_._peg_._2998, 1590_._145_._peg_._1709, 1590_._145_._peg_._1710, 1590_._145_._peg_._1713, 1590_._145_._peg_._1723, 1590_._145_._peg_._1711, 1590_._145_._peg_._1712, 1590_._145_._peg_._1284, 1590_._145_._peg_._40, 1590_._145_._peg_._362, 1590_._145_._peg_._1631, 1590_._145_._peg_._2037, 1590_._145_._peg_._2124, 1590_._145_._peg_._2125, 1590_._145_._peg_._377, 1590_._145_._peg_._533, 1590_._145_._peg_._652, 1590_._145_._peg_._1207, 1590_._145_._peg_._2660, 1590_._145_._peg_._2514, 1590_._145_._peg_._2515, 1590_._145_._peg_._2605, 1590_._145_._peg_._1367, 1590_._145_._peg_._772, 1590_._145_._peg_._1252, 1590_._145_._peg_._1264, 1590_._145_._peg_._2270, 1590_._145_._peg_._952, 1590_._145_._peg_._948, 1590_._145_._peg_._949, 1590_._145_._peg_._954, 1590_._145_._peg_._953, 1590_._145_._peg_._2854, 1590_._145_._peg_._1402, 1590_._145_._peg_._2243, 1590_._145_._peg_._1968, 1590_._145_._peg_._223, 1590_._145_._peg_._2631, 1590_._145_._peg_._2763, 1590_._145_._peg_._3028, 1590_._145_._peg_._3029, 1590_._145_._peg_._3030, 1590_._145_._peg_._3031, 1590_._145_._peg_._3032, 1590_._145_._peg_._1228, 1590_._145_._peg_._301, 1590_._145_._peg_._3104, 1590_._145_._peg_._3136, 1590_._145_._peg_._448, 1590_._145_._peg_._1691, 1590_._145_._peg_._1692, 1590_._145_._peg_._2049, 1590_._145_._peg_._2346, 1590_._145_._peg_._2603, 1590_._145_._peg_._271, 1590_._145_._peg_._647, 1590_._145_._peg_._1259, 1590_._145_._peg_._1260, 1590_._145_._peg_._1261, 1590_._145_._peg_._692, 1590_._145_._peg_._244, 1590_._145_._peg_._907, 1590_._145_._peg_._1659, 1590_._145_._peg_._1660, 1590_._145_._peg_._1307, 1590_._145_._peg_._1457, 1590_._145_._peg_._1848, 1590_._145_._peg_._1931, 1590_._145_._peg_._2368, 1590_._145_._peg_._339, 1590_._145_._peg_._342, 1590_._145_._peg_._2543, 1590_._145_._peg_._1456, 1590_._145_._peg_._2542